Alanine, aspartate and glutamate metabolism in an organism or community that the file does not name
Subsystem of bin60.mdl (vicru93/Community-scale-metabolic-modelling-in-AD), a genome-scale metabolic model of an organism or community that the file does not name. It holds 13 reactions and 21 genes.
The model file names no subsystems; reactions are grouped by the subsystem or pathway that their identifiers have in BiGG, VMH, KEGG or MetaCyc, so a group may be only a fragment of its pathway.

1. L-Aspartic acid:oxygen oxidoreductase (deaminating) (rxn00262_c0), EC 1.4.3.2, 1.4.3.16
   H2O + O2 + L-Aspartate → NH3 + H2O2 + Oxaloacetate  (cytosol)
   Genes: bin60.fa_assembly.RAST.CDS.516_mRNA and bin60.fa_assembly.RAST.CDS.516

2. L-Aspartate:2-oxoglutarate aminotransferase (rxn00260_c0), EC 2.6.1.1
   2-Oxoglutarate + L-Aspartate ⇌ L-Glutamate + Oxaloacetate  (cytosol)
   Genes: bin60.fa_assembly.RAST.CDS.1436 and bin60.fa_assembly.RAST.CDS.1436_mRNA

3. L-glutamine:D-fructose-6-phosphate isomerase (deaminating) (rxn00555_c0), EC 2.6.1.16
   L-Glutamine + D-fructose-6-phosphate ⇌ L-Glutamate + D-Glucosamine phosphate  (cytosol)
   Genes: bin60.fa_assembly.RAST.CDS.253_mRNA and bin60.fa_assembly.RAST.CDS.253

4. L-Glutamate:NAD+ oxidoreductase (deaminating) (rxn00182_c0), EC 1.4.1.3, 1.4.1.4, 1.4.1.2
   H2O + NAD + L-Glutamate ⇌ NADH + NH3 + 2-Oxoglutarate + H+  (cytosol)
   Genes: bin60.fa_assembly.RAST.CDS.329

5. 4-Aminobutanoate:2-oxoglutarate aminotransferase (rxn01204_c0), EC 2.6.1.19
   2-Oxoglutarate + GABA ⇌ L-Glutamate + 4-Oxobutanoate  (cytosol)
   Genes: bin60.fa_assembly.RAST.CDS.242 and bin60.fa_assembly.RAST.CDS.242_mRNA

6. L-Glutamate:ammonia ligase (ADP-forming) (rxn00187_c0), EC 6.3.1.2
   ATP + NH3 + L-Glutamate → ADP + Phosphate + L-Glutamine + H+  (cytosol)
   Genes: bin60.fa_assembly.RAST.CDS.211 and bin60.fa_assembly.RAST.CDS.211_mRNA

7. L-Glutamate:NADP+ oxidoreductase (transaminating) (rxn00085_c0), EC 1.4.1.13
   NADP + 2 L-Glutamate ⇌ NADPH + 2-Oxoglutarate + L-Glutamine + H+  (cytosol)
   Genes: bin60.fa_assembly.RAST.CDS.1029 and bin60.fa_assembly.RAST.CDS.1029_mRNA

8. L-Glutamate:NADP+ oxidoreductase (deaminating) (rxn00184_c0), EC 1.4.1.3, 1.4.1.4
   H2O + NADP + L-Glutamate ⇌ NADPH + NH3 + 2-Oxoglutarate + H+  (cytosol)
   Genes: (bin60.fa_assembly.RAST.CDS.241_mRNA and bin60.fa_assembly.RAST.CDS.241 and bin60.fa_assembly.RAST.CDS.329) or (bin60.fa_assembly.RAST.CDS.1029 and bin60.fa_assembly.RAST.CDS.1029_mRNA)

9. Carbon-dioxide:ammonia ligase (ADP-forming,carbamate-phosphorylating) (rxn00113_c0), EC 6.3.4.16
   H2O + 2 ATP + CO2 + NH3 → 2 ADP + Phosphate + 3 H+ + Carbamoylphosphate  (cytosol)
   Genes: bin60.fa_assembly.RAST.CDS.100_mRNA and bin60.fa_assembly.RAST.CDS.100

10. L-Citrulline:L-aspartate ligase (AMP-forming) (rxn01434_c0), EC 6.3.4.5
   ATP + L-Aspartate + Citrulline → PPi + AMP + 2 H+ + L-Argininosuccinate  (cytosol)
   Genes: bin60.fa_assembly.RAST.CDS.844_mRNA and bin60.fa_assembly.RAST.CDS.844

11. 2-(Nomega-L-arginino)succinate arginine-lyase (fumarate-forming) (rxn00802_c0), EC 4.3.2.1
   L-Argininosuccinate ⇌ L-Arginine + Fumarate  (cytosol)
   Genes: bin60.fa_assembly.RAST.CDS.840_mRNA and bin60.fa_assembly.RAST.CDS.840

12. L-Aspartate:ammonia ligase (AMP-forming) (rxn00340_c0), EC 6.3.1.1, 6.3.5.4
   ATP + NH3 + L-Aspartate → PPi + AMP + 2 H+ + L-Asparagine  (cytosol)

13. L-Alanine:NAD+ oxidoreductase (deaminating) (rxn00278_c0), EC 1.4.1.1
   NADH + NH3 + Pyruvate + H+ → H2O + NAD + L-Alanine  (cytosol)

Genes: bin60.fa_assembly.RAST.CDS.516_mRNA, bin60.fa_assembly.RAST.CDS.516, bin60.fa_assembly.RAST.CDS.840_mRNA, bin60.fa_assembly.RAST.CDS.840, bin60.fa_assembly.RAST.CDS.253_mRNA, bin60.fa_assembly.RAST.CDS.253, bin60.fa_assembly.RAST.CDS.329, bin60.fa_assembly.RAST.CDS.242, bin60.fa_assembly.RAST.CDS.242_mRNA, bin60.fa_assembly.RAST.CDS.211, bin60.fa_assembly.RAST.CDS.211_mRNA, bin60.fa_assembly.RAST.CDS.100_mRNA, bin60.fa_assembly.RAST.CDS.100, bin60.fa_assembly.RAST.CDS.241_mRNA, bin60.fa_assembly.RAST.CDS.241, bin60.fa_assembly.RAST.CDS.1029, bin60.fa_assembly.RAST.CDS.1029_mRNA, bin60.fa_assembly.RAST.CDS.1436, bin60.fa_assembly.RAST.CDS.1436_mRNA, bin60.fa_assembly.RAST.CDS.844_mRNA, bin60.fa_assembly.RAST.CDS.844